One subsystem of 1496.3075.PATRIC.KEGGprot.bhi (csbl/cdifficile_diet_interactions), a genome-scale metabolic model of an organism or community that the file does not name: 21 reactions and 38 genes.
The model file names no subsystems; reactions are grouped by the subsystem or pathway that their identifiers have in BiGG, VMH, KEGG or MetaCyc, so a group may be only a fragment of its pathway.
Identifiers like pdc:CDIF630_03000 are KEGG genes, often of other species, which seem to stand in for this genome's matching genes.

reaction | equation | compartment | EC | gene rule | PMID
2-Oxosuccinamate amidohydrolase | 2-Oxosuccinamate + H2O <=> Oxaloacetate + NH3 | cytosol | 3.5.1.-, 3.5.1.3 | pdc:CDIF630_03000 or pdc:CDIF630_00615 | -
2-Oxoglutaramate amidohydrolase | 2-Oxoglutaramate + H2O <=> NH3 + 2-Oxoglutarate | cytosol | 3.5.1.-, 3.5.1.111, 3.5.1.3 | pdc:CDIF630_03000 or pdc:CDIF630_00615 | -
Glutamate Dehydrogenase 2 | H2O + NADP + L-Glutamate <=> NADPH + NH3 + 2-Oxoglutarate + H+ | cytosol | 1.4.1.3, 1.4.1.4 | mbj:KQ51_01037 or cdf:CD630_15370 or phx:KGNDJEFE_01414 | -
ALT | 2-Oxoglutarate + L-Alanine <=> Pyruvate + L-Glutamate | cytosol | 2.6.1.2 | bbp:BBPR_0840 | -
Alanine--Glyoxylate Aminotransferase | L-Alanine + Glyoxalate <=> Pyruvate + Glycine | cytosol | 2.6.1.44 | cex:CSE_12940 or pcl:Pcal_1612 | -
L-Alanine:NAD+ oxidoreductase (deaminating) | H2O + NAD + L-Alanine <=> NADH + NH3 + Pyruvate + H+ | cytosol | 1.4.1.1 | meq:MSWHS_0874 | -
Glutamate-Ammonia Ligase | ATP + NH3 + L-Glutamate => L-Glutamine + ADP + Phosphate + H+ | cytosol | 6.3.1.2 | cdf:CD630_13430 | -
GLUN | H2O + L-Glutamine => NH3 + L-Glutamate | cytosol | 3.5.1.2, 3.5.1.38, 6.3.5.4 | cdf:CD630_35910 or ctc:CTC_01706 or hht:F506_08165 or cdf:CD630_05580 or cdc:CD196_3382 or cdf:CD630_35890 or haxi:HAALTHF_04080n or cdf:CD630_35880 | -
Gaba Transaminase | 2-Oxoglutarate + GABA <=> 4-Oxobutanoate + L-Glutamate | cytosol | 2.6.1.19 | cdf:CD630_21580 | -
Glucosamine--Fructose-6-Phosphate Aminotransferase (Isomerizing) | L-Glutamine + D-fructose-6-phosphate <=> L-Glutamate + D-Glucosamine phosphate | cytosol | 2.6.1.16 | mas:Mahau_0167 or cdc:CD196_0132 or bprl:CL2_10100 | -
GOGAT | NADP + 2 L-Glutamate <=> NADPH + 2-Oxoglutarate + L-Glutamine + H+ | cytosol | 1.4.1.13 | cdf:CD630_15370 or phx:KGNDJEFE_01414 | -
L-Glutamate:NAD+ oxidoreductase (deaminating) | H2O + NAD + L-Glutamate <=> NADH + NH3 + 2-Oxoglutarate + H+ | cytosol | 1.4.1.2, 1.4.1.3, 1.4.1.4 | cdf:CD630_01790 | -
AS | H2O + ATP + L-Aspartate + L-Glutamine => PPi + AMP + L-Glutamate + 2 H+ + L-Asparagine | cytosol | 6.3.5.4 | cdf:CD630_16320 or cdc:CD196_0376 | -
ASNN | H2O + L-Asparagine => NH3 + L-Aspartate | cytosol | 3.5.1.1, 3.5.1.38 | lec:LGMK_02530 or oan:Oant_0630 or hht:F506_08165 or cdf:CD630_25160 | -
L-Aspartate ammonia-lyase | L-Aspartate <=> Fumarate + NH3 | cytosol | 3.5.1.38, 4.3.1.1 | caby:Cabys_2095 or slr:L21SP2_1966 or nev:NTE_00759 | -
2-(Nomega-L-arginino)succinate arginine-lyase (fumarate-forming) | L-Argininosuccinate <=> L-Arginine + Fumarate | cytosol | 4.3.2.1 | cdf:CD630_25000 | -
ARGSS | Citrulline + ATP + L-Aspartate => L-Argininosuccinate + PPi + AMP + 2 H+ | cytosol | 6.3.4.5 | cdf:CD630_17850 | -
Aspartate Racemase | L-Aspartate <=> D-Aspartate | cytosol | 5.1.1.13 | cdc:CD196_2111 or cdc:CD196_1898 | -
L-Aspartate:ammonia ligase (AMP-forming) | ATP + NH3 + L-Aspartate => L-Asparagine + PPi + AMP + 2 H+ | cytosol | 6.3.1.1, 6.3.5.4 | cdf:CD630_26950 | -
L-ASPARTATE-OXIDASE-RXN | H2O + O2 + L-Aspartate => NH3 + H2O2 + Oxaloacetate | cytosol | 1.4.3.16, 1.4.3.2 | cdf:CD630_23710 | -
L-Aspartate 4-Carboxy-Lyase (L-Alanine-Forming) | L-Aspartate + H+ => CO2 + L-Alanine | cytosol | 4.1.1.12 | cdf:CD630_25150 | -

Subsystem: Alanine, aspartate and glutamate metabolism